Gut microbiome atlas model msp_0327: Valine, leucine and isoleucine biosynthesis
Organism: [Bacteroides] sp. CAG:545 (metagenomic species pangenome msp_0327)
6 reactions.
The model file names no subsystems; reactions are grouped by the subsystem or pathway that their identifiers have in BiGG, VMH, KEGG or MetaCyc, so a group may be only a fragment of its pathway.

1. 3-Carboxy-3-hydroxy-4-methylpentanoate 3-methyl-2-oxobutanoate-lyase (rxn00902), EC 2.3.3.13, 4.1.3.12
   H2O + Acetyl-CoA + 3-Methyl-2-oxobutanoate -> CoA + H+ + 2-Isopropylmalate  (cytosol)

2. 2-Isopropylmalate hydro-lyase (rxn02789), EC 4.2.1.33
   2-Isopropylmalate <-> H2O + 2-Isopropylmaleate  (cytosol)

3. 3-Isopropylmalate hydro-lyase (rxn02811), EC 4.2.1.33
   3-Isopropylmalate <-> H2O + 2-Isopropylmaleate  (cytosol)

4. (R)-2-Methylmalate hydro-lyase (rxn02749), EC 4.2.1.35
   D-Citramalate <-> H2O + Citraconate  (cytosol)

5. rxn02751
   H2O + Citraconate <-> D-erythro-3-Methylmalate  (cytosol)

6. 2-aceto-2-hydroxybutanoate synthase (rxn08043), EC 4.1.3.18
   Pyruvate + H+ + 2-Oxobutyrate -> CO2 + 2-Aceto-2-hydroxybutanoate  (cytosol)